L-lysine fermentation to acetate and butanoate in Citrobacter portucalensis
Subsystem of Citrobacter_portucalensis_Metacyc (JunGeng/Microbiota-D3), a genome-scale metabolic model of Citrobacter portucalensis. It holds 4 reactions and 11 genes.

1. acetyl-CoA C-acetyltransferase;acetoacetyl-CoA thiolase;acetyl-CoA acetyltransferase;acetoacetyl-CoA beta-ketothiolase, EC 2.3.1.9
   2 acetyl-CoA ⇌ acetoacetyl-CoA + coenzyme A  (system)
   Genes: WP_032944867.1 or WP_079934046.1

2. acetate kinase, EC 2.7.2.1
   acetate + ATP ⇌ acetyl phosphate + ADP  (system)
   Genes: eutP or ackA or WP_048235088.1 or WP_079934737.1 or WP_079935153.1

3. phosphate acetyltransferase;phosphotransacetylase, EC 2.3.1.8
   acetyl-CoA + phosphate ⇌ acetyl phosphate + coenzyme A  (system)
   Genes: LY264_RS09480 or pta or WP_079935154.1

4. 3-keto-5-aminohexanoate cleavage enzyme;3-keto,5-aminohexanoate cleavage enzyme, EC 2.3.1.247
   acetyl-CoA + (S)-5-amino-3-oxohexanoate ⇌ acetoacetate + (S)-3-aminobutanoyl-CoA  (system)
   Genes: LY264_RS17085

Genes: WP_032944867.1, WP_079934046.1, eutP, ackA, WP_048235088.1, WP_079934737.1, WP_079935153.1, LY264_RS17085, LY264_RS09480, pta, WP_079935154.1